iJO1366TRFBA (opencobra/cobratoolbox): Purine and Pyrimidine Biosynthesis
Organism: Escherichia coli str. K-12 substr. MG1655
35 reactions.
The model file names no subsystems; reactions are grouped by the subsystem or pathway that their identifiers have in BiGG, VMH, KEGG or MetaCyc, so a group may be only a fragment of its pathway.

reaction | equation | compartment | EC | gene rule | PMID
ASPCT: Aspartate carbamoyltransferase | asp-L + Carbamoyl phosphate → N-Carbamoyl-L-aspartate + H+ + Phosphate | cytosol | 2.1.3.2 | - | -
DHORTS_b: Dihydroorotase | N-Carbamoyl-L-aspartate + H+ → (S)-Dihydroorotate + H2O | cytosol | 3.5.2.3 | - | -
DHORD2: Dihydoorotic acid dehydrogenase (quinone8) | (S)-Dihydroorotate + Ubiquinone-8 → Orotate C5H3N2O4 + Ubiquinol-8 | cytosol | - | - | -
ORPT_b: Orotate phosphoribosyltransferase | Orotate C5H3N2O4 + 5-Phospho-alpha-D-ribose 1-diphosphate → Orotidine 5'-phosphate + Diphosphate | cytosol | 2.4.2.10 | - | -
OMPDC: Orotidine-5'-phosphate decarboxylase | H+ + Orotidine 5'-phosphate → CO2 + UMP C9H11N2O9P | cytosol | 4.1.1.23 | - | -
ORPT_f: Orotate phosphoribosyltransferase | Orotidine 5'-phosphate + Diphosphate → Orotate C5H3N2O4 + 5-Phospho-alpha-D-ribose 1-diphosphate | cytosol | 2.4.2.10 | - | -
GLUPRT: Glutamine phosphoribosyldiphosphate amidotransferase | gln-L + H2O + 5-Phospho-alpha-D-ribose 1-diphosphate → glu-L + Diphosphate + 5-Phospho-beta-D-ribosylamine | cytosol | 2.4.2.14 | - | -
PRAGSr_f: Phosphoribosylglycinamide synthase | ATP C10H12N5O13P3 + Glycine + 5-Phospho-beta-D-ribosylamine → ADP C10H12N5O10P2 + N1-(5-Phospho-D-ribosyl)glycinamide + H+ + Phosphate | cytosol | 6.3.4.13 | - | -
GARFT_f: Phosphoribosylglycinamide formyltransferase | 10-Formyltetrahydrofolate + N1-(5-Phospho-D-ribosyl)glycinamide → N2-Formyl-N1-(5-phospho-D-ribosyl)glycinamide + H+ + 5,6,7,8-Tetrahydrofolate | cytosol | 2.1.2.2 | - | -
GARFT_b: Phosphoribosylglycinamide formyltransferase | N2-Formyl-N1-(5-phospho-D-ribosyl)glycinamide + H+ + 5,6,7,8-Tetrahydrofolate → 10-Formyltetrahydrofolate + N1-(5-Phospho-D-ribosyl)glycinamide | cytosol | 2.1.2.2 | - | -
AICART_f: Phosphoribosylaminoimidazolecarboxamide formyltransferase | 10-Formyltetrahydrofolate + 5-Amino-1-(5-Phospho-D-ribosyl)imidazole-4-carboxamide → 5-Formamido-1-(5-phospho-D-ribosyl)imidazole-4-carboxamide + 5,6,7,8-Tetrahydrofolate | cytosol | 2.1.2.3 | - | -
AICART_b: Phosphoribosylaminoimidazolecarboxamide formyltransferase | 5-Formamido-1-(5-phospho-D-ribosyl)imidazole-4-carboxamide + 5,6,7,8-Tetrahydrofolate → 10-Formyltetrahydrofolate + 5-Amino-1-(5-Phospho-D-ribosyl)imidazole-4-carboxamide | cytosol | 2.1.2.3 | - | -
ADSL2r_b: Adenylosuccinate lyase | 5-Amino-1-(5-Phospho-D-ribosyl)imidazole-4-carboxamide + Fumarate → (S)-2-[5-Amino-1-(5-phospho-D-ribosyl)imidazole-4-carboxamido]succinate | cytosol | 4.3.2.2 | - | -
ADSL2r_f: Adenylosuccinate lyase | (S)-2-[5-Amino-1-(5-phospho-D-ribosyl)imidazole-4-carboxamido]succinate → 5-Amino-1-(5-Phospho-D-ribosyl)imidazole-4-carboxamide + Fumarate | cytosol | 4.3.2.2 | - | -
ADSL1r_b: Adenylsuccinate lyase | AMP C10H12N5O7P + Fumarate → N6-(1,2-Dicarboxyethyl)-AMP | cytosol | 4.3.2.2 | - | -
ADSL1r_f: Adenylsuccinate lyase | N6-(1,2-Dicarboxyethyl)-AMP → AMP C10H12N5O7P + Fumarate | cytosol | 4.3.2.2 | - | -
DHORDfum: Fumarate dependent DHORD | (S)-Dihydroorotate + Fumarate → Orotate C5H3N2O4 + Succinate | cytosol | 1.3.98.1 | - | -
IMPC_b: IMP cyclohydrolase | 5-Formamido-1-(5-phospho-D-ribosyl)imidazole-4-carboxamide → H2O + IMP C10H11N4O8P | cytosol | 2.1.2.3, 3.5.4.10 | - | -
ADSS: Adenylosuccinate synthase | asp-L + GTP C10H12N5O14P3 + IMP C10H11N4O8P → N6-(1,2-Dicarboxyethyl)-AMP + GDP C10H12N5O11P2 + 2 H+ + Phosphate | cytosol | 6.3.4.4 | - | -
IMPC_f: IMP cyclohydrolase | H2O + IMP C10H11N4O8P → 5-Formamido-1-(5-phospho-D-ribosyl)imidazole-4-carboxamide | cytosol | 2.1.2.3, 3.5.4.10 | - | -
IMPD: IMP dehydrogenase | H2O + IMP C10H11N4O8P + NAD+ → H+ + NADH + Xanthosine 5'-phosphate | cytosol | 1.1.1.205 | - | -
GMPS2: GMP synthase | ATP C10H12N5O13P3 + gln-L + H2O + Xanthosine 5'-phosphate → AMP C10H12N5O7P + glu-L + GMP C10H12N5O8P + 2 H+ + Diphosphate | cytosol | 6.3.5.2 | - | -
GMPR: GMP reductase | GMP C10H12N5O8P + 2 H+ + NADPH → IMP C10H11N4O8P + NADP+ + Ammonium | cytosol | 1.7.1.7 | - | -
GART: GAR transformylase-T | ATP C10H12N5O13P3 + Formate + N1-(5-Phospho-D-ribosyl)glycinamide → ADP C10H12N5O10P2 + N2-Formyl-N1-(5-phospho-D-ribosyl)glycinamide + H+ + Phosphate | cytosol | 2.1.2, 2.1.2.- | - | -
PRFGS: Phosphoribosylformylglycinamidine synthase | ATP C10H12N5O13P3 + N2-Formyl-N1-(5-phospho-D-ribosyl)glycinamide + gln-L + H2O → ADP C10H12N5O10P2 + 2-(Formamido)-N1-(5-phospho-D-ribosyl)acetamidine + glu-L + H+ + Phosphate | cytosol | 6.3.5.3 | - | -
PRAIS: Phosphoribosylaminoimidazole synthase | ATP C10H12N5O13P3 + 2-(Formamido)-N1-(5-phospho-D-ribosyl)acetamidine → ADP C10H12N5O10P2 + 5-amino-1-(5-phospho-D-ribosyl)imidazole + 2 H+ + Phosphate | cytosol | 6.3.3.1 | - | -
AIRC2: Phosphoribosylaminoimidazole carboxylase | 5-amino-1-(5-phospho-D-ribosyl)imidazole + ATP C10H12N5O13P3 + Bicarbonate → 5-phosphoribosyl-5-carboxyaminoimidazole + ADP C10H12N5O10P2 + H+ + Phosphate | cytosol | 6.3.4.18 | - | -
AIRC3_b: Phosphoribosylaminoimidazole carboxylase (mutase rxn) | 5-phosphoribosyl-5-carboxyaminoimidazole → 5-amino-1-(5-phospho-D-ribosyl)imidazole-4-carboxylate | cytosol | 5.4.99.18 | - | -
AIRC3_f: Phosphoribosylaminoimidazole carboxylase (mutase rxn) | 5-amino-1-(5-phospho-D-ribosyl)imidazole-4-carboxylate → 5-phosphoribosyl-5-carboxyaminoimidazole | cytosol | 5.4.99.18 | - | -
PRASCSi: Phosphoribosylaminoimidazolesuccinocarboxamide synthase | 5-amino-1-(5-phospho-D-ribosyl)imidazole-4-carboxylate + asp-L + ATP C10H12N5O13P3 → (S)-2-[5-Amino-1-(5-phospho-D-ribosyl)imidazole-4-carboxamido]succinate + ADP C10H12N5O10P2 + H+ + Phosphate | cytosol | 6.3.2.6 | - | -
PRAGSr_b: Phosphoribosylglycinamide synthase | ADP C10H12N5O10P2 + N1-(5-Phospho-D-ribosyl)glycinamide + H+ + Phosphate → ATP C10H12N5O13P3 + Glycine + 5-Phospho-beta-D-ribosylamine | cytosol | 6.3.4.13 | - | -
DHORD5: Dihydroorotic acid (menaquinone-8) | (S)-Dihydroorotate + Menaquinone 8 → Menaquinol 8 + Orotate C5H3N2O4 | cytosol | - | - | -
DHORTS_f: Dihydroorotase | (S)-Dihydroorotate + H2O → N-Carbamoyl-L-aspartate + H+ | cytosol | 3.5.2.3 | - | -
ASPCT: Aspartate carbamoyltransferase | asp-L + Carbamoyl phosphate → N-Carbamoyl-L-aspartate + H+ + Phosphate | cytosol | 2.1.3.2 | - | -
CTPS2: CTP synthase (glutamine) | ATP C10H12N5O13P3 + gln-L + H2O + UTP C9H11N2O15P3 → ADP C10H12N5O10P2 + CTP C9H12N3O14P3 + glu-L + 2 H+ + Phosphate | cytosol | 6.3.4.2 | - | -